Oxidative phosphorylation - Xanthomonas citri pv. citri MN10
KEGG pathway xcw00190
Organism: Xanthomonas citri pv. citri MN10 (Prokaryotes > Bacteria > other Gammaproteobacteria > Xanthomonas)
Projected from a reference pathway through KEGG orthologs, so not all of it need apply to this organism.
Class: Metabolism > Energy metabolism

Reactions:
* Succinate + Quinone => Fumarate + Hydroquinone. Quinone + Succinate <=> Hydroquinone + Fumarate (R02164, EC 1.3.5.1). Catalysed by succinate dehydrogenase flavoprotein subunit: J162_02226; succinate dehydrogenase iron-sulfur subunit: J162_02228; succinate dehydrogenase cytochrome b subunit: J162_02224; succinate dehydrogenase membrane anchor subunit: J162_02225.
* Ubiquinone + NADH + H+ => Ubiquinol + NAD+. Ubiquinone + NADH + H+ + 4 H+ <=> Ubiquinol + NAD+ + 4 H+ (R11945, EC 7.1.1.2). Catalysed by NADH-quinone oxidoreductase subunit A: J162_02870; NADH-quinone oxidoreductase subunit B: J162_02869; NADH-quinone oxidoreductase subunit C: J162_02868; NADH-quinone oxidoreductase subunit D: J162_02867; NADH-quinone oxidoreductase subunit E: J162_02866; NADH-quinone oxidoreductase subunit F: J162_02865; NADH-quinone oxidoreductase subunit G: J162_02864; NADH-quinone oxidoreductase subunit H: J162_02863; NADH-quinone oxidoreductase subunit I: J162_02862; NADH-quinone oxidoreductase subunit J: J162_02861; NADH-quinone oxidoreductase subunit K: J162_02860; NADH-quinone oxidoreductase subunit L: J162_02859; NADH-quinone oxidoreductase subunit M: J162_02858; NADH-quinone oxidoreductase subunit N: J162_02857.

Other genes on the map:
* J162_01063: transcriptional regulator [K22468; EC 2.7.4.34]
* J162_01163: polyphosphate kinase 1 [K00937; EC 2.7.4.1]
* J162_01396: cytochrome bo3 quinol oxidase subunit 2 [K02297; EC 7.1.1.3]
* J162_01397: cytochrome bo3 quinol oxidase subunit 1 apoprotein [K02298; EC 7.1.1.3]
* J162_01398: cytochrome bo3 quinol oxidase subunit 3 [K02299]
* J162_01399: cytochrome bo3 quinol oxidase subunit 4 [K02300]
* J162_01826: Cytochrome c2 [K08738]
* J162_02498: cytochrome bd-I ubiquinol oxidase subunit 1 apoprotein [K00425; EC 7.1.1.7]
* J162_02499: cytochrome bd-I ubiquinol oxidase subunit 2 apoprotein [K00426; EC 7.1.1.7]
* J162_02500: cyd operon protein YbgT [K00424; EC 7.1.1.7]
* J162_02620: Cytochrome c1 [K00413]
* J162_02621: Cytochrome b subunit of the bc complex [K00412]
* J162_02622: ubiquinol-cytochrome c reductase, iron-sulfur subunit [K00411; EC 7.1.1.8]
* J162_03146: cytochrome bd-I ubiquinol oxidase subunit 2 apoprotein [K00426; EC 7.1.1.7]
* J162_03147: cytochrome bd-I ubiquinol oxidase subunit 1 apoprotein [K00425; EC 7.1.1.7]
* J162_03606: Inorganic pyrophosphatase [K01507; EC 3.6.1.1]
* J162_03810: ATP synthase F1 subcomplex epsilon subunit [K02114]
* J162_03811: ATP synthase F1 subcomplex beta subunit [K02112; EC 7.1.2.2, 7.2.2.1]
* J162_03812: ATP synthase F1 subcomplex gamma subunit [K02115]
* J162_03813: proton translocating ATP synthase, F1 alpha subunit [K02111; EC 7.1.2.2, 7.2.2.1]
* J162_03814: ATP synthase F1 subcomplex delta subunit [K02113]
* J162_03815: ATP synthase, F0 subunit b [K02109]
* J162_03816: ATP synthase, F0 subunit c [K02110]
* J162_03817: ATP synthase F0 subcomplex A subunit [K02108]
* J162_03892: cytochrome bd-I ubiquinol oxidase subunit 1 apoprotein [K00425; EC 7.1.1.7]
* J162_03893: cytochrome bd-I ubiquinol oxidase subunit 2 apoprotein [K00426; EC 7.1.1.7]
* J162_03977: NADH dehydrogenase, FAD-containing subunit [K03885; EC 1.6.5.9]
* J162_04034: protoheme IX farnesyltransferase [K02257; EC 2.5.1.141]
* J162_04035: Uncharacterized protein required for cytochrome oxidase assembly [K02259; EC 1.17.99.9]
* J162_04039: Heme/copper-type cytochrome/quinol oxidase, subunit 3 [K02276; EC 7.1.1.9]
* J162_04040: Cytochrome oxidase assembly factor [K02258]
* J162_04042: cytochrome c oxidase, subunit I [K02274; EC 7.1.1.9]
* J162_04043: cytochrome c oxidase, subunit II [K02275; EC 7.1.1.9]

Compounds on the reference map, across all species:
H2O; ATP; NAD+; NADH; Oxygen; ADP; Orthophosphate; Diphosphate; Succinate; H+; Fumarate; Triphosphate

Modules complete in this genome:
* Cytochrome bd ubiquinol oxidase (M00153)
* NADH:quinone oxidoreductase, prokaryotes (M00144)
* Succinate dehydrogenase, prokaryotes (M00149)
* Cytochrome bc1 complex respiratory unit (M00151)
* Cytochrome c oxidase, prokaryotes (M00155)
* Cytochrome o ubiquinol oxidase (M00417)
* F-type ATPase, prokaryotes and chloroplasts (M00157)
